L-phenylalanine biosynthesis I in an organism or community that the file does not name
Subsystem of GCF_000154205.1_ASM15420v1_genomic (zimmmermann-kogadeeva-group/GEMsembler), a genome-scale metabolic model of an organism or community that the file does not name. It holds 4 reactions and 7 genes.

1. L-Tryptophan:2-oxoglutarate aminotransferase (rxn00483_c0), EC 2.6.1.1, 2.6.1.57, 2.6.1.27
   2-Oxoglutarate + L-Tryptophan <=> L-Glutamate + Indolepyruvate  (cytosol)
   Genes: NZ_DS362220.1_144831_143671 or NZ_DS362231.1_21571_22740 or NZ_DS362236.1_40060_38915 or NZ_DS362241.1_117637_119247 or NZ_DS362247.1_263110_261971 or NZ_DS362249.1_19696_18503

2. L-Phenylalanine:2-oxoglutarate aminotransferase (rxn00493_c0), EC 2.6.1.1, 2.6.1.57, 2.6.1.27
   2-Oxoglutarate + L-Phenylalanine <=> L-Glutamate + Phenylpyruvate  (cytosol)
   Genes: NZ_DS362220.1_144831_143671 or NZ_DS362231.1_21571_22740 or NZ_DS362236.1_40060_38915 or NZ_DS362241.1_117637_119247 or NZ_DS362247.1_263110_261971 or NZ_DS362249.1_19696_18503

3. 5-Hydroxy-L-tryptophan:2-oxoglutarate aminotransferase (rxn01947_c0), EC 2.6.1.1, 2.6.1.57, 2.6.1.27
   2-Oxoglutarate + 5-Hydroxy-L-tryptophan <=> L-Glutamate + 5-Hydroxyindolepyruvate  (cytosol)
   Genes: NZ_DS362220.1_144831_143671 or NZ_DS362231.1_21571_22740 or NZ_DS362236.1_40060_38915 or NZ_DS362241.1_117637_119247 or NZ_DS362247.1_263110_261971 or NZ_DS362249.1_19696_18503

4. Chorismate pyruvatemutase (rxn01256_c0), EC 5.4.99.5
   Chorismate => Prephenate  (cytosol)
   Genes: NZ_DS362247.1_260665_259895